MetaCyc:L-valine biosynthesis in Arabidopsis thaliana
Subsystem of Model Exported from COBRA Toolbox (emilpaulitz/PCM), a genome-scale metabolic model of Arabidopsis thaliana. It holds 5 reactions and 8 genes.

1. L-Valine:2-oxoglutarate aminotransferase (R01214), EC 2.6.1.42
   alpha-Ketoglutarate, 2-Oxoglutarate + L-Valine <-> Glutamate + 3-Methyl-2-oxobutanoate  (chloroplast)
   Rhea 24813, 24814; KEGG R01214; MetaNetX MNXR96230

2. (R)-2,3-Dihydroxy-3-methylbutanoate hydro-lyase (R04441), EC 4.2.1.9
   (R)-2,3-dihydroxy-3-methylbutanoate <-> H2O, water + 3-Methyl-2-oxobutanoate  (chloroplast)
   Genes: LOC100384514 or lcl_NC_050096.1_prot_NP_001141560.1_5088 or lcl_NC_050096.1_prot_XP_008667873.1_5089 or lcl_NC_050099.1_prot_NP_001170508.1_1550
   Rhea 20936, 20937; KEGG R04441; MetaNetX MNXR97358

3. pyruvate:pyruvate acetaldehydetransferase (decarboxylating); (R00006), EC 2.2.1.6
   2 Pyruvate + H+, proton -> CO2, carbon dioxide + 2-Acetolactate  (chloroplast)
   Genes: LOC100274341
   Rhea 25249, 25250; KEGG R00006; MetaNetX MNXR146819

4. 2,3-Dihydroxy-3-methylbutanoate:NADP+ oxidoreductase (isomerizing) (R03051), EC 1.1.1.86
   NADPH + H+, proton + 2-Acetolactate <-> NADP+ + (R)-2,3-dihydroxy-3-methylbutanoate  (chloroplast)
   Genes: LOC100193695 or lcl_NC_050098.1_prot_NP_001132259.1_5130 or lcl_NC_050103.1_prot_NP_001169144.1_1528
   Rhea 22068, 22069; KEGG R03051; MetaNetX MNXR173045

5. (R)-2,3-dihydroxy-3-methylbutanoate:NADP+ oxidoreductase (isomerizing) (R04439), EC 1.1.1.86
   NADP+ + (R)-2,3-dihydroxy-3-methylbutanoate <-> NADPH + H+, proton + 2-Acetolactate  (chloroplast)
   Genes: LOC100193695 or lcl_NC_050098.1_prot_NP_001132259.1_5130 or lcl_NC_050103.1_prot_NP_001169144.1_1528
   Rhea 22068, 22069; KEGG R04439; MetaNetX MNXR173045